Phosphatidylethanolamine Biosynthesis PE(16:0/20:1(11Z)) (SMP0087574, PW088593)

Organism: Rattus norvegicus
Category: Metabolic
Propagated by homology from PW016028

Description:
Phosphatidylethanolamines (PE) are a class of phospholipids that incorporate a phosphoric acid headgroup into a diacylglycerol backbone. They are the second most abundant phospholipid in eukaryotic cell membranes, and contrary to phosphatidylcholine, it is concentrated with phosphatidylserine in the cell membrane's inner leaflet. In the visualization, all enzymes that are dark green in colour are membrane-localized. The first pathway synthesizes phosphatidylethanolamine from ethanolamine via the Kennedy pathway. First, the cytosol-localized enzyme choline/ethanolamine kinase catalyzes the conversion of choline into phosphocholine. Second, choline-phosphate cytidylyltransferase, localized to the endoplasmic reticulum membrane, catalyzes the conversion of phosphocholine to CDP-choline. Last, choline/ethanolaminephosphotransferase catalyzes phosphatidylcholine biosynthesis from CDP-choline. It requires either magnesium or manganese ions as cofactors. Phosphatidylethanolamine is also synthesized from phosphatidylserine at the mitochondrial inner membrane by phosphatidylserine decarboxylase. Phosphatidylserine, itself, is synthesized using a base-exchange reaction with phosphatidylcholine. This reaction is catalyzed by phosphatidylserine synthase which is located in the endoplasmic reticulum membrane.

Proteins:
Phosphatidylserine decarboxylase proenzyme, mitochondrial (Pisd, D3ZAW2); Phosphatidylserine synthase 1 (Ptdss1, Q5PQL5); Ethanolamine-phosphate cytidylyltransferase (Pcyt2, O88637); Choline kinase alpha (Chka, Q01134); Cholinephosphotransferase 1 (Chpt1, Q66H21)

Metabolites:
Adenosine diphosphate; Adenosine triphosphate; CDP-Ethanolamine; Carbon dioxide; Choline; Cytidine monophosphate; Cytidine triphosphate; DG(16:0/20:1(11Z)/0:0); Ethanolamine; Hydrogen Ion; L-Serine; O-Phosphoethanolamine; PC(16:0/20:1(11Z)); PE(16:0/20:1(11Z)); PS(16:0/20:1(11Z)); Pyrophosphate

Steps:
1. PC(16:0/20:1(11Z)) + L-Serine => Choline + PS(16:0/20:1(11Z)); enzyme: Phosphatidylserine synthase 1 (Ptdss1); EC 2.7.8.-
2. Transport: PS(16:0/20:1(11Z)) [Endoplasmic Reticulum Membrane] => PS(16:0/20:1(11Z)) [Mitochondrial Inner Membrane]
3. PS(16:0/20:1(11Z)) => PE(16:0/20:1(11Z)) + Carbon dioxide; enzyme: Phosphatidylserine decarboxylase proenzyme, mitochondrial (Pisd)
4. Transport: PE(16:0/20:1(11Z)) [Endoplasmic Reticulum Membrane] => PE(16:0/20:1(11Z)) [Mitochondrial Inner Membrane]
5. Ethanolamine + Adenosine triphosphate => Adenosine diphosphate + Hydrogen Ion + O-Phosphoethanolamine; enzyme: Choline/ethanolamine kinase (Chka); EC 2.7.1.82
6. Cytidine triphosphate + O-Phosphoethanolamine => CDP-Ethanolamine + Pyrophosphate; enzyme: Ethanolamine-phosphate cytidylyltransferase (Pcyt2); EC 2.7.7.14
7. DG(16:0/20:1(11Z)/0:0) + CDP-Ethanolamine => Cytidine monophosphate + PE(16:0/20:1(11Z)); enzyme: Cholinephosphotransferase 1 (Chpt1)

Linked pathways:
Phosphatidylcholine Biosynthesis via PC(16:0/20:1(11Z))